Pathway: Sulfur relay system - Bacillus amyloliquefaciens LL3
KEGG pathway bql04122
Organism: Bacillus amyloliquefaciens LL3 (Prokaryotes > Bacteria > Bacilli > Bacillus)
Projected from a reference pathway through KEGG orthologs, so not all of it need apply to this organism.
Class: Genetic Information Processing > Folding, sorting and degradation

Ubiquitin and ubiquitin-like proteins (Ubls) are signalling messengers that control many cellular functions, such as cell proliferation, apoptosis, and DNA repair. It is suggested that Ub-protein modification evolved from prokaryotic sulfurtransfer systems. Molybdenum cofactor (Moco) and thiamin are sulfur-containing cofactors whose biosynthesis includes a key sulfur transfer step that uses unique sulfur carrier proteins, MoaD and ThiS. Ubiquitin, MoaD, and ThiS are all structurally related proteins whose C-termini are activated through adenylation by homologous E1-like enzymes. s2T biosynthesis may share similar chemistry with Moco and thiamin synthesis. In Saccharomyces cerevisiae, Urm1 and Uba4 function as part of a ubl protein conjugation system, though they have sequence homology to bacterial sulfur-transfer enzymes and the ability to function in sulfur transfer.

Interactions and regulation (reference wiring, genes placed by orthology):
Key: -> activation, -| inhibition, => induced expression, =| repressed expression, --- binding, -+- dissociation, ..> indirect effect, -/- lost interaction, ... state change.
moaD --- moeB
moaD -> moaE
iscS/nifS -> moeB
iscS/nifS -> thiI
thiI --- thiF
thiS -> thiF

Genes:
iscS (LL3_02839): cysteine desulfurase involved in tRNA thiolation [K04487; EC 2.8.1.7]
nifS (LL3_02873): putative desulfurase involved in iron-sulfur clusters for NAD biosynthesis [K04487; EC 2.8.1.7]
iscS (LL3_03037): cysteine desulfurase [K04487; EC 2.8.1.7]
trmU (LL3_02838): tRNA (5-methylaminomethyl-2-thiouridylate) methyltransferase [K00566; EC 2.8.1.13]
moaE (LL3_01535): molybdopterin synthase (large subunit) [K03635; EC 2.8.1.12]
moaA (LL3_03817): molybdenum cofactor biosynthesis protein A [K03639; EC 4.1.99.22]
moaD (LL3_01536): molybdopterin synthase (small subunit) [K03636]
moeB (LL3_01532): molybdopterin biosynthesis adenylyltransferase [K21029; EC 2.7.7.80]
moaC (LL3_00570): Molybdenum cofactor biosynthesis protein C [K03637; EC 4.6.1.17]
moaB (LL3_03024): molybdopterin GTP-binding precursor Z biosynthesis component [K03638; EC 2.7.7.75]
thiI (LL3_03036): persulfide ATP pyrophosphatase involved in thiamine biosynthesis and tRNA modification [K03151; EC 2.8.1.4]
thiS (LL3_01249): Sulfur carrier for synthesis of hydroxyethylthiazole phosphate [K03154]
thiF (LL3_01251): adenylate transferase and sulfur transferase (thiamine biosynthesis) [K03148; EC 2.7.7.73]
